Transport in an organism or community that the file does not name
Subsystem of SRR9206120.asm1 (Gibbons-Lab/2021_microbiome_course_data), a genome-scale metabolic model of an organism or community that the file does not name. It holds 138 reactions and 92 genes.
The model file names no subsystems; reactions are grouped by the subsystem or pathway that their identifiers have in BiGG, VMH, KEGG or MetaCyc, so a group may be only a fragment of its pathway.

1. 2 Phosphoglycolate transport inout via proton symport
   2-Phosphoglycolate [extracellular space] + H+ [extracellular space] ⇌ 2-Phosphoglycolate [cytosol] + H+ [cytosol]

2. 3  AMP transport inout via proton symport
   3 AMP [extracellular space] + H+ [extracellular space] → 3 AMP [cytosol] + H+ [cytosol]

3. 3  CMP transport in via proton symport
   3 CMP [extracellular space] + H+ [extracellular space] → 3 CMP [cytosol] + H+ [cytosol]

4. 3 methylbutanoic acid transport H symport
   3 methylbutanoic acid [cytosol] + H+ [cytosol] ⇌ 3 methylbutanoic acid [extracellular space] + H+ [extracellular space]

5. 3  UMP transport in via proton symport
   3 UMP [extracellular space] + H+ [extracellular space] → 3 UMP [cytosol] + H+ [cytosol]

6. MNXR68734
   4-Hydroxy-benzyl alcohol [extracellular space] ⇌ 4-Hydroxy-benzyl alcohol [cytosol]

7. Trans-4-Hydroxy-L-proline transport (transport mechanism unknown - evidence from biolog data)
   Trans 4 Hydroxy L proline [extracellular space] ⇌ Trans 4 Hydroxy L proline [cytosol]

8. 5 Methylthio D ribose transport inout via proton symport
   5-Methylthio-D-ribose [extracellular space] + H+ [extracellular space] → 5-Methylthio-D-ribose [cytosol] + H+ [cytosol]

9. L-alanine transport via ABC system
   L-Alanine [extracellular space] + ATP [cytosol] + H2O [cytosol] → ADP [cytosol] + L-Alanine [cytosol] + H+ [cytosol] + Phosphate [cytosol]
   Genes: k141_14_14 or k141_41_67 or k141_47_6 or k141_73_38

10. L-arabinose transport via proton symport
   L-Arabinose [extracellular space] + H+ [extracellular space] → L-Arabinose [cytosol] + H+ [cytosol]
   Genes: k141_50_65

11. L asparagine reversible transport via proton symport
   L-Asparagine [extracellular space] + H+ [extracellular space] → L-Asparagine [cytosol] + H+ [cytosol]
   Genes: k141_48_7

12. Arsenite transport via diffusion (extracellular to cytoplasm)
   Arsenite [cytosol] ⇌ Arsenite [extracellular space]

13. L-aspartate transport via ABC system, EC 3.6.3.21
   L-Aspartate [extracellular space] + ATP [cytosol] + H2O [cytosol] → ADP [cytosol] + L-Aspartate [cytosol] + H+ [cytosol] + Phosphate [cytosol]
   Genes: k141_14_14 or k141_33_8 or k141_41_67 or k141_47_8 or k141_73_38

14. L aspartate reversible transport via proton symport
   L-Aspartate [extracellular space] + H+ [extracellular space] → L-Aspartate [cytosol] + H+ [cytosol]
   Genes: k141_48_7

15. Biotin ABC transporter
   ATP [cytosol] + Biotin [extracellular space] + H2O [cytosol] → ADP [cytosol] + Biotin [cytosol] + H+ [cytosol] + Phosphate [cytosol]
   Genes: k141_9_21

16. Calcium efflux  via ABC system, EC 3.6.3.8
   ATP [cytosol] + Calcium [cytosol] + H2O [cytosol] → ADP [cytosol] + Calcium [extracellular space] + H+ [cytosol] + Phosphate [cytosol]
   Genes: k141_113_26

17. Cytochrome c peroxidase
   2 Ferrocytochrome c C42H53FeN8O6S2 [cytosol] + Hydrogen peroxide [periplasm] → 2 Ferricytochrome c C42H52FeN8O6S2 [cytosol] + 2 H2O [periplasm]
   Genes: k141_25_3

18. Cadmium transport out via ABC system, EC 3.6.3.3, 3.6.3.46
   ATP [cytosol] + Cadmium [cytosol] + H2O [cytosol] → ADP [cytosol] + Cadmium [extracellular space] + H+ [cytosol] + Phosphate [cytosol]
   Genes: k141_27_3

19. Choline transport via ABC system
   ATP [cytosol] + Choline [extracellular space] + H2O [cytosol] → ADP [cytosol] + Choline [cytosol] + H+ [cytosol] + Phosphate [cytosol]
   Genes: k141_116_5 or (k141_116_5 and k141_63_116)

20. Choline sulfate transport in via ABC system
   ATP [cytosol] + Choline sulfate [extracellular space] + H2O [cytosol] → ADP [cytosol] + Choline sulfate [cytosol] + H+ [cytosol] + Phosphate [cytosol]
   Genes: k141_116_5

21. MNXR1163
   ATP [cytosol] + Chsterol c [extracellular space] + H2O [cytosol] → ADP [cytosol] + Chsterol c [cytosol] + H+ [cytosol] + Phosphate [cytosol]
   Genes: k141_47_7

22. COAt
   CoA [extracellular space] ⇌ CoA [cytosol]

23. L-carnitine transport via ABC system
   ATP [cytosol] + L-Carnitine [extracellular space] + H2O [cytosol] → ADP [cytosol] + L-Carnitine [cytosol] + H+ [cytosol] + Phosphate [cytosol]
   Genes: k141_116_5

24. L-cysteine transport via ABC system, EC 3.6.3.21
   ATP [cytosol] + L-Cysteine [extracellular space] + H2O [cytosol] → ADP [cytosol] + L-Cysteine [cytosol] + H+ [cytosol] + Phosphate [cytosol]
   Genes: k141_14_14 or k141_41_67 or k141_73_38

25. Major Facilitator(MFS) TCDB:2.A.1.14.6
   Chloride [extracellular space] ⇌ Chloride [cytosol]
   Genes: k141_95_55

26. D-alanine transport via proton symport
   D-Alanine [extracellular space] + H+ [extracellular space] → D-Alanine [cytosol] + H+ [cytosol]
   Genes: k141_7_88

27. Dodecanoate transport via proton symport
   Dodecanoate (n-C12:0) [periplasm] + H+ [periplasm] → Dodecanoate (n-C12:0) [cytosol] + H+ [cytosol]

28. 5-Deoxy-D-ribose transport by diffusion
   5'-deoxyribose [cytosol] → 5'-deoxyribose [extracellular space]

29. D-serine transport via proton symport
   H+ [extracellular space] + D-Serine [extracellular space] → H+ [cytosol] + D-Serine [cytosol]
   Genes: k141_7_88

30. 1-deoxy-d-xyluose transport
   1-deoxy-D-xylulose [extracellular space] ⇌ 1-deoxy-D-xylulose [periplasm]

31. Iron (II) transport via ABC system
   ATP [cytosol] + Fe2+ [extracellular space] + H2O [cytosol] → ADP [cytosol] + Fe2+ [cytosol] + H+ [cytosol] + Phosphate [cytosol]
   Genes: k141_10_125 or k141_60_36 or k141_60_37 or k141_65_2 or (k141_5_8 and k141_60_36)

32. Iron (III) transport via ABC system, EC 3.6.3.30
   ATP [cytosol] + Iron (Fe3+) [extracellular space] + H2O [cytosol] → ADP [cytosol] + Iron (Fe3+) [cytosol] + H+ [cytosol] + Phosphate [cytosol]
   Genes: k141_49_20 or k141_5_9 or k141_60_36 or k141_60_37 or k141_9_6 or (k141_49_20 and k141_60_37) or (k141_5_9 and k141_60_37) or (k141_60_36 and k141_60_37)

33. Iron  III  dicitrate transport via ABC system
   ATP [cytosol] + 2 Citrate [extracellular space] + Iron (Fe3+) [extracellular space] + H2O [cytosol] → ADP [cytosol] + 2 Citrate [cytosol] + Iron (Fe3+) [cytosol] + H+ [cytosol] + Phosphate [cytosol]
   Genes: k141_103_18 or k141_49_20 or k141_60_36 or k141_63_71 or (k141_49_20 and k141_5_8) or (k141_5_8 and k141_60_36)

34. D-fructose transport in via proton symport (periplasm)
   D-Fructose [periplasm] + H+ [periplasm] → D-Fructose [cytosol] + H+ [cytosol]
   Genes: k141_46_89

35. D-galactonate transport via proton symport, reversible
   D-Galactonate [extracellular space] + H+ [extracellular space] → D-Galactonate [cytosol] + H+ [cytosol]
   Genes: k141_79_156

36. Galactarate transport in via proton symport
   D Galactarate [extracellular space] + H+ [extracellular space] → D Galactarate [cytosol] + H+ [cytosol]

37. Galactitol transport via PEP:Pyr PTS
   Galactitol [extracellular space] + Phosphoenolpyruvate [cytosol] → Galactitol 1-phosphate [cytosol] + Pyruvate [cytosol]
   Genes: k141_84_33

38. Galactose transport via PTS
   D-Galactose [extracellular space] + Phosphoenolpyruvate [cytosol] ⇌ D-Galactose 6-phosphate [cytosol] + Pyruvate [cytosol]

39. D-galacturonate transport via proton symport, reversible
   D-Galacturonate [extracellular space] + H+ [extracellular space] → D-Galacturonate [cytosol] + H+ [cytosol]
   Genes: k141_84_36

40. D galactose transport in via proton symport
   D-Galactose [extracellular space] + H+ [extracellular space] → D-Galactose [cytosol] + H+ [cytosol]
   Genes: k141_50_65 or k141_73_60 or k141_73_71

41. D gluconate transport via proton symport
   D Gluconate [extracellular space] + H+ [extracellular space] → D Gluconate [cytosol] + H+ [cytosol]

42. D-glucuronate transport via proton symport, reversible
   D-Glucuronate [extracellular space] + H+ [extracellular space] → D-Glucuronate [cytosol] + H+ [cytosol]
   Genes: k141_84_36

43. L-glutamine transport via ABC system, EC 3.6.3.21
   ATP [cytosol] + L-Glutamine [extracellular space] + H2O [cytosol] → ADP [cytosol] + L-Glutamine [cytosol] + H+ [cytosol] + Phosphate [cytosol]
   Genes: k141_107_113 or k141_14_14 or k141_33_8 or k141_41_67 or k141_63_24 or k141_73_38

44. Glucan transport via ATP transporter
   ATP [cytosol] + Beta-1,3/1,4-glucan (Barley, n=6, Glc beta1->3,4 Glc) [extracellular space] + H2O [cytosol] → ADP [cytosol] + Beta-1,3/1,4-glucan (Barley, n=6, Glc beta1->3,4 Glc) [cytosol] + H+ [cytosol] + Phosphate [cytosol]

45. Glucan transport via ATP transporter
   ATP [cytosol] + Beta-1,3/1,4-glucan (Barley, n=4, Glc beta1->3,4 Glc) [extracellular space] + H2O [cytosol] → ADP [cytosol] + Beta-1,3/1,4-glucan (Barley, n=4, Glc beta1->3,4 Glc) [cytosol] + H+ [cytosol] + Phosphate [cytosol]

46. L-glutamate transport via ABC system, EC 3.6.3.21
   ATP [cytosol] + L-Glutamate [extracellular space] + H2O [cytosol] → ADP [cytosol] + L-Glutamate [cytosol] + H+ [cytosol] + Phosphate [cytosol]
   Genes: k141_14_14 or k141_33_8 or k141_41_48 or k141_41_67 or k141_47_8 or k141_73_38

47. Glycine betaine transport via ABC system
   ATP [cytosol] + Glycine betaine [extracellular space] + H2O [cytosol] → ADP [cytosol] + Glycine betaine [cytosol] + H+ [cytosol] + Phosphate [cytosol]
   Genes: k141_116_5 or (k141_116_5 and k141_116_6) or (k141_116_5 and k141_63_116) or (k141_116_5 and k141_116_6 and k141_116_7)

48. Glycerol-3-phosphate : phosphate antiporter
   Glycerol 3-phosphate [extracellular space] + Phosphate [cytosol] → Glycerol 3-phosphate [cytosol] + Phosphate [extracellular space]
   Genes: k141_79_156

49. Glycine transport via ABC system
   ATP [cytosol] + Glycine [periplasm] + H2O [cytosol] → ADP [cytosol] + Glycine [cytosol] + H+ [cytosol] + Phosphate [cytosol]
   Genes: k141_33_8 or k141_96_34

50. Glutathione transport
   ATP [cytosol] + Reduced glutathione [extracellular space] + H2O [cytosol] → ADP [cytosol] + Reduced glutathione [cytosol] + H+ [cytosol] + Phosphate [cytosol]
   Genes: k141_33_8 or k141_73_38

51. H2s transport (diffusion)
   Hydrogen sulfide [cytosol] ⇌ Hydrogen sulfide [extracellular space]
   Genes: none (spontaneous)

52. Bicarbonate transport via ABC
   ATP [cytosol] + H2O [cytosol] + Bicarbonate [extracellular space] → ADP [cytosol] + H+ [cytosol] + Bicarbonate [cytosol] + Phosphate [cytosol]
   Genes: k141_63_11

53. Heme transport via ABC system, EC 3.6.3.41
   ATP [cytosol] + H2O [cytosol] + Protoheme [extracellular space] → ADP [cytosol] + H+ [cytosol] + Protoheme [cytosol] + Phosphate [cytosol]
   Genes: k141_5_8

54. THIA Transport
   3-[(3aS,4S,5R,7aS)-5-hydroxy-7a-methyl-1-oxo-octahydro-1H-indene-4-carboxylate [extracellular space] ⇌ 3-[(3aS,4S,5R,7aS)-5-hydroxy-7a-methyl-1-oxo-octahydro-1H-indene-4-carboxylate [cytosol]

55. L-histidine transport via ABC system, EC 3.6.3.21
   ATP [cytosol] + H2O [cytosol] + L-Histidine [extracellular space] → ADP [cytosol] + H+ [cytosol] + L-Histidine [cytosol] + Phosphate [cytosol]
   Genes: k141_14_14 or k141_41_67 or k141_47_8 or k141_73_38

56. Hydroxymethl pyrimidine phosphate ABC transport
   4-Amino-5-hydroxymethyl-2-methylpyrimidine [extracellular space] + ATP [cytosol] + H2O [cytosol] → 4-Amino-5-hydroxymethyl-2-methylpyrimidine [cytosol] + ADP [cytosol] + H+ [cytosol] + Phosphate [cytosol]
   Genes: k141_109_6

57. Na+/succinate symporter
   Sodium [extracellular space] + Succinate [extracellular space] → Sodium [cytosol] + Succinate [cytosol]
   Genes: k141_55_70

58. Ydroxyphenylacetate transport in via proton symporter
   4-Hydroxyphenylacetate [extracellular space] + H+ [extracellular space] → 4-Hydroxyphenylacetate [cytosol] + H+ [cytosol]

59. L-isoleucine transport via ABC system
   ATP [cytosol] + H2O [cytosol] + L-Isoleucine [extracellular space] → ADP [cytosol] + H+ [cytosol] + L-Isoleucine [cytosol] + Phosphate [cytosol]
   Genes: k141_14_14 or k141_41_67 or k141_47_6 or k141_73_38

60. Inositol transport in via ABC transport
   ATP [cytosol] + H2O [cytosol] + Myo-Inositol [extracellular space] → ADP [cytosol] + H+ [cytosol] + Myo-Inositol [cytosol] + Phosphate [cytosol]
   Genes: k141_41_115

61. Inositol transport in via proton symport
   H+ [extracellular space] + Myo-Inositol [extracellular space] → H+ [cytosol] + Myo-Inositol [cytosol]
   Genes: k141_50_65 or k141_73_71

62. Cysteate transport via ABC system
   L-Cysteate [extracellular space] + ATP [cytosol] + H2O [cytosol] → L-Cysteate [cytosol] + ADP [cytosol] + H+ [cytosol] + Phosphate [cytosol]
   Genes: k141_96_87

63. L-leucine transport via ABC system
   ATP [cytosol] + H2O [cytosol] + L-Leucine [extracellular space] → ADP [cytosol] + H+ [cytosol] + L-Leucine [cytosol] + Phosphate [cytosol]
   Genes: k141_14_14 or k141_41_67 or k141_47_6 or k141_73_38

64. Lipoate transport via proton symport
   H+ [extracellular space] + Lipoate [extracellular space] → H+ [cytosol] + Lipoate [cytosol]
   Genes: k141_14_28

65. Laminoribiose transport via ABC-transporter
   ATP [cytosol] + H2O [cytosol] + Laminaribiose [extracellular space] → ADP [cytosol] + H+ [cytosol] + Laminaribiose [cytosol] + Phosphate [cytosol]

66. D-Malate transport (transport mechanism unknown - evidence from biolog data)
   D-Malate [extracellular space] ⇌ D-Malate [cytosol]

67. L malate reversible transport via proton symport
   H+ [extracellular space] + L-Malate [extracellular space] → H+ [cytosol] + L-Malate [cytosol]
   Genes: k141_48_7

68. Namalate symporter
   L-Malate [extracellular space] + Sodium [extracellular space] → L-Malate [cytosol] + Sodium [cytosol]
   Genes: k141_55_70

69. Mannotetraose transport via ABC transporter
   ATP [cytosol] + H2O [cytosol] + Mannotetraose [extracellular space] → ADP [cytosol] + H+ [cytosol] + Mannotetraose [cytosol] + Phosphate [cytosol]

70. L methionine R oxide transport via ABC system
   ATP [cytosol] + H2O [cytosol] + L methionine R oxide [extracellular space] → ADP [cytosol] + H+ [cytosol] + L methionine R oxide [cytosol] + Phosphate [cytosol]
   Genes: k141_116_5 or k141_87_11

71. L methionine S oxide transport via ABC system
   ATP [cytosol] + H2O [cytosol] + L Methionine S oxide [extracellular space] → ADP [cytosol] + H+ [cytosol] + L Methionine S oxide [cytosol] + Phosphate [cytosol]
   Genes: k141_116_5 or k141_87_11

72. L-methionine transport via ABC system
   ATP [cytosol] + H2O [cytosol] + L-Methionine [extracellular space] → ADP [cytosol] + H+ [cytosol] + L-Methionine [cytosol] + Phosphate [cytosol]
   Genes: k141_116_5 or k141_14_14 or k141_41_67 or k141_63_116 or k141_73_38 or k141_87_11 or k141_88_46

73. Na+/fumarate symporter
   Fumarate [extracellular space] + Sodium [extracellular space] → Fumarate [cytosol] + Sodium [cytosol]
   Genes: k141_55_70

74. Methanesulfonate transport via ABC system
   ATP [cytosol] + H2O [cytosol] + Methanesulfonate [extracellular space] → ADP [cytosol] + H+ [cytosol] + Methanesulfonate [cytosol] + Phosphate [cytosol]
   Genes: k141_96_87

75. NADH: quinone oxidoreductas, NQR-type
   4 H+ [cytosol] + Sodium [cytosol] + NADH [cytosol] + Ubiquinone-8 [cytosol] → 3 H+ [periplasm] + Sodium [periplasm] + NAD+ [cytosol] + Ubiquinol-8 [cytosol]
   Genes: k141_96_118 and k141_96_120 and k141_96_121 and k141_96_122

76. Potassium/sodium symport system (periplasm)
   Potassium [periplasm] + Sodium [periplasm] → Potassium [cytosol] + Sodium [cytosol]
   Genes: k141_111_3

77. Potassium transport via uniport (facilitated diffusion)
   Potassium [extracellular space] ⇌ Potassium [cytosol]
   Genes: k141_7_77

78. NAKtr
   Potassium [cytosol] + Sodium [extracellular space] → Potassium [extracellular space] + Sodium [cytosol]
   Genes: k141_118_7

79. Potassium ABC transporter, EC 3.6.3.10, 3.6.3.12
   ATP [cytosol] + H2O [cytosol] + Potassium [extracellular space] → ADP [cytosol] + H+ [cytosol] + Potassium [cytosol] + Phosphate [cytosol]
   Genes: k141_45_1 or k141_45_2 or k141_8_21 or (k141_45_1 and k141_45_2) or (k141_45_1 and k141_45_2 and k141_45_3)

80. Sodium proton antiporter (H:NA is 2)
   2 H+ [extracellular space] + Sodium [cytosol] → 2 H+ [cytosol] + Sodium [extracellular space]
   Genes: k141_76_21 or k141_84_81 or (k141_76_21 and k141_79_107)

81. Ammonia ireversible transport (periplasm)
   H+ [periplasm] + Ammonium [periplasm] → H+ [cytosol] + Ammonium [cytosol]
   Genes: k141_55_65

82. OXAt_1
   Oxalate [extracellular space] ⇌ Oxalate [cytosol]

83. PIMEtr
   Pimelate [extracellular space] → Pimelate [cytosol]

84. Phosphate transport via ABC system, EC 3.6.3.27
   ATP [cytosol] + H2O [cytosol] + Phosphate [extracellular space] → ADP [cytosol] + H+ [cytosol] + 2 Phosphate [cytosol]
   Genes: k141_100_16 or k141_100_17 or k141_100_18 or k141_100_19 or k141_111_34 or (k141_100_17 and k141_100_19) or (k141_100_18 and k141_100_19) or (k141_100_16 and k141_100_17 and k141_100_19) or (k141_100_16 and k141_100_18 and k141_100_19) or (k141_100_17 and k141_100_18 and k141_100_19) or (k141_100_16 and k141_100_17 and k141_100_18 and k141_100_19)

85. Phosphate transport in/out via three Na+ symporter
   3 Sodium [extracellular space] + Phosphate [extracellular space] → 3 Sodium [cytosol] + Phosphate [cytosol]
   Genes: k141_113_13

86. Inorganic diphosphatase (sodium translocation)
   H2O [cytosol] + Sodium [cytosol] + Diphosphate [cytosol] → H+ [cytosol] + Sodium [extracellular space] + 2 Phosphate [cytosol]
   Genes: k141_87_6

87. Diphosphate transport in via ABC system
   ATP [cytosol] + H2O [cytosol] + Diphosphate [extracellular space] → ADP [cytosol] + H+ [cytosol] + Phosphate [cytosol] + Diphosphate [cytosol]
   Genes: k141_100_16 and k141_100_17 and k141_100_19

88. Diphosphate transporter,
   H+ [extracellular space] + Diphosphate [extracellular space] → H+ [cytosol] + Diphosphate [cytosol]
   Genes: k141_111_34

89. L-proline transport via ABC system
   ATP [cytosol] + H2O [cytosol] + L-Proline [extracellular space] → ADP [cytosol] + H+ [cytosol] + Phosphate [cytosol] + L-Proline [cytosol]
   Genes: k141_14_14 or k141_41_67 or k141_73_38 or (k141_116_5 and k141_116_6) or (k141_116_5 and k141_116_6 and k141_116_7)

90. Putrescine transport via ABC system, EC 3.6.3.31
   ATP [cytosol] + H2O [cytosol] + Putrescine [extracellular space] → ADP [cytosol] + H+ [cytosol] + Phosphate [cytosol] + Putrescine [cytosol]
   Genes: k141_9_6 or (k141_9_4 and k141_9_6) or (k141_9_5 and k141_9_6) or (k141_9_3 and k141_9_4 and k141_9_6) or (k141_9_3 and k141_9_4 and k141_9_5 and k141_9_6)

91. Agmatine/putrescine antiporter (periplasm)
   Agmatine [periplasm] + Putrescine [cytosol] ⇌ Agmatine [cytosol] + Putrescine [periplasm]

92. Raffinose transport in via proton symport
   H+ [extracellular space] + Raffinose [extracellular space] → H+ [cytosol] + Raffinose [cytosol]

93. Riboflavin transport in via proton symport
   H+ [extracellular space] + Riboflavin C17H20N4O6 [extracellular space] → H+ [cytosol] + Riboflavin C17H20N4O6 [cytosol]
   Genes: k141_9_21

94. SALCt
   Salicylate [extracellular space] ⇌ Salicylate [cytosol]

95. L-serine transport via ABC system (periplasm)
   ATP [cytosol] + H2O [cytosol] + L-Serine [periplasm] → ADP [cytosol] + H+ [cytosol] + Phosphate [cytosol] + L-Serine [cytosol]
   Genes: k141_96_34

96. Siderophore Mediated Iron Acquisition: Staphyloferrin A transport via ABC
   ATP [cytosol] + H2O [cytosol] + Iron bound extracellular staphyloferrin B [extracellular space] → ADP [cytosol] + Fe2+ [cytosol] + H+ [cytosol] + Phosphate [cytosol] + Staphyloferrin B [cytosol]
   Genes: k141_60_36

97. STFRNBt
   Staphyloferrin B [cytosol] → Staphyloferrin B [extracellular space]

98. Siderophore Mediated Iron Acquisition: Staphyloferrin B transport via ABC
   ATP [cytosol] + H2O [cytosol] + Iron bound extracellular staphyloferrin A [extracellular space] → ADP [cytosol] + Fe2+ [cytosol] + H+ [cytosol] + Phosphate [cytosol] + Staphyloferrin A [cytosol]
   Genes: k141_5_8 and k141_60_36

99. Siderophore Mediated Iron Acquisition: Staphyloferrin A export
   ATP [cytosol] + H2O [cytosol] + Staphyloferrin A [cytosol] → ADP [cytosol] + H+ [cytosol] + Phosphate [cytosol] + Staphyloferrin A [extracellular space]
   Genes: k141_60_36

100. Sulfate transport in via proton symport
   H+ [extracellular space] + Sulfate [extracellular space] → H+ [cytosol] + Sulfate [cytosol]
   Genes: k141_108_22

101. Spermidine transport via ABC system, EC 3.6.3.31
   ATP [cytosol] + H2O [cytosol] + Spermidine [extracellular space] → ADP [cytosol] + H+ [cytosol] + Phosphate [cytosol] + Spermidine [cytosol]
   Genes: k141_9_4 or k141_9_6 or (k141_9_4 and k141_9_6) or (k141_9_5 and k141_9_6) or (k141_9_3 and k141_9_4 and k141_9_6) or (k141_9_3 and k141_9_4 and k141_9_5 and k141_9_6)

102. Sulfate transport via ABC system, EC 3.6.3.25
   ATP [cytosol] + H2O [cytosol] + Sulfate [extracellular space] → ADP [cytosol] + H+ [cytosol] + Phosphate [cytosol] + Sulfate [cytosol]
   Genes: k141_108_22 or k141_47_8

103. Sulfur diffusion
   Sulfur [extracellular space] ⇌ Sulfur [cytosol]
   Genes: none (spontaneous)

104. D-tartrate transport (transport mechanism unknown - evidence from biolog data)
   D-tartrate [extracellular space] ⇌ D-tartrate [cytosol]

105. Taurine transport via ABC system, EC 3.6.3.36
   ATP [cytosol] + H2O [cytosol] + Taurine [extracellular space] → ADP [cytosol] + H+ [cytosol] + Phosphate [cytosol] + Taurine [cytosol]
   Genes: k141_88_38 or k141_96_87

106. Thiamine transport via ABC system
   ATP [cytosol] + H2O [cytosol] + Thiamin [extracellular space] → ADP [cytosol] + H+ [cytosol] + Phosphate [cytosol] + Thiamin [cytosol]
   Genes: k141_109_6

107. Urate permease
   H+ [extracellular space] + Urate [extracellular space] → H+ [cytosol] + Urate [cytosol]
   Genes: k141_107_121 or k141_7_91

108. Uracil transport in via proton symport
   H+ [extracellular space] + Uracil [extracellular space] → H+ [cytosol] + Uracil [cytosol]
   Genes: k141_107_121 or k141_7_91

109. L-valine transport via ABC system
   ATP [cytosol] + H2O [cytosol] + L-Valine [extracellular space] → ADP [cytosol] + H+ [cytosol] + Phosphate [cytosol] + L-Valine [cytosol]
   Genes: k141_14_14 or k141_41_67 or k141_47_6 or k141_73_38

110. Xanthine transport in via proton symport
   H+ [extracellular space] + Xanthine [extracellular space] → H+ [cytosol] + Xanthine [cytosol]
   Genes: k141_107_121 or k141_7_91

111. Xylotriose ABC transport
   ATP [cytosol] + H2O [cytosol] + Xylotriose [extracellular space] → ADP [cytosol] + H+ [cytosol] + Phosphate [cytosol] + Xylotriose [cytosol]
   Genes: k141_63_11

112. Oligo-xylan ABC transport
   ATP [cytosol] + H2O [cytosol] + Xylan (4 backbone units, 1 glcur side chain) [extracellular space] → ADP [cytosol] + H+ [cytosol] + Phosphate [cytosol] + Xylan (4 backbone units, 1 glcur side chain) [cytosol]
   Genes: k141_63_11

113. Xylobiose ABC transport
   ATP [cytosol] + H2O [cytosol] + Xylobiose [extracellular space] → ADP [cytosol] + H+ [cytosol] + Phosphate [cytosol] + Xylobiose [cytosol]
   Genes: k141_63_11

114. D-xylose transport via ABC system
   ATP [cytosol] + H2O [cytosol] + D-Xylose [extracellular space] → ADP [cytosol] + H+ [cytosol] + Phosphate [cytosol] + D-Xylose [cytosol]
   Genes: k141_55_46 or k141_63_11

115. D-xylose transport in via proton symport
   H+ [extracellular space] + D-Xylose [extracellular space] → H+ [cytosol] + D-Xylose [cytosol]
   Genes: k141_50_65 or k141_73_71

116. Zinc transport via ABC system, EC 3.6.3.5
   ATP [cytosol] + H2O [cytosol] + Zinc [extracellular space] → ADP [cytosol] + H+ [cytosol] + Phosphate [cytosol] + Zinc [cytosol]
   Genes: k141_27_3 or k141_49_20 or k141_50_141 or k141_73_49 or (k141_49_20 and k141_91_70)

117. Facilitated diffusion
   Folate [extracellular space] → Folate [cytosol]
   Genes: k141_9_21

118. Acetoin transport via ABC system
   R Acetoin [extracellular space] + ATP [cytosol] + H2O [cytosol] → R Acetoin [cytosol] + ADP [cytosol] + H+ [cytosol] + Phosphate [cytosol]
   Genes: k141_88_46 or (k141_107_113 and k141_9_21)

119. Acetoin efflux  via ABC system
   R Acetoin [cytosol] + ATP [cytosol] + H2O [cytosol] → R Acetoin [extracellular space] + ADP [cytosol] + H+ [cytosol] + Phosphate [cytosol]
   Genes: k141_107_113 and k141_9_21

120. Cobalt (Co+2) transport via diffusion (extracellular to cytoplasm)
   Co2+ [cytosol] ⇌ Co2+ [extracellular space]
   Genes: k141_51_13 or k141_87_2

121. Cobalt transport via ABC system
   ATP [cytosol] + Co2+ [extracellular space] + H2O [cytosol] → ADP [cytosol] + Co2+ [cytosol] + H+ [cytosol] + Phosphate [cytosol]
   Genes: k141_14_14 or k141_50_141 or k141_64_15 or k141_96_87

122. Copper transport via ABC system, EC 3.6.3.4
   ATP [cytosol] + Copper [extracellular space] + H2O [cytosol] → ADP [cytosol] + Copper [cytosol] + H+ [cytosol] + Phosphate [cytosol]
   Genes: k141_72_10

123. Copper export via ATPase, EC 3.6.3.4
   ATP [cytosol] + Copper [cytosol] + H2O [cytosol] → ADP [cytosol] + Copper [extracellular space] + H+ [cytosol] + Phosphate [cytosol]
   Genes: k141_72_10

124. LACLt2
   L-Lactate [extracellular space] ⇌ L-Lactate [cytosol]
   Genes: k141_63_38

125. Malate HNa lactate antiporter
   2 H+ [extracellular space] + L-Lactate [cytosol] + L-Malate [extracellular space] + Sodium [cytosol] → 2 H+ [cytosol] + L-Lactate [extracellular space] + L-Malate [cytosol] + Sodium [extracellular space]
   Genes: k141_79_107

126. D-methionine transport via ABC system
   ATP [cytosol] + H2O [cytosol] + D-Methionine [extracellular space] → ADP [cytosol] + H+ [cytosol] + D-Methionine [cytosol] + Phosphate [cytosol]
   Genes: k141_116_5 or k141_63_116 or k141_87_11 or k141_88_46 or (k141_116_6 and k141_73_38)

127. Methionine antiporter
   H+ [extracellular space] + D-Methionine [cytosol] → H+ [cytosol] + D-Methionine [extracellular space]
   Genes: k141_38_18

128. Magnesium transport via ABC system, EC 3.6.3.2
   ATP [cytosol] + H2O [cytosol] + Magnesium [extracellular space] → ADP [cytosol] + H+ [cytosol] + Magnesium [cytosol] + Phosphate [cytosol]
   Genes: k141_41_153 or k141_87_2

129. Magnesium transport in/out via permease (no H+)
   Magnesium [cytosol] ⇌ Magnesium [extracellular space]
   Genes: k141_51_13 or k141_7_79 or k141_84_101 or k141_87_2

130. Manganese transport via ABC system, EC 3.6.3.35
   ATP [cytosol] + H2O [cytosol] + Manganese [extracellular space] → ADP [cytosol] + H+ [cytosol] + Manganese [cytosol] + Phosphate [cytosol]
   Genes: k141_109_6 or k141_49_20 or (k141_49_20 and k141_91_70)

131. Mn2t
   2 H+ [extracellular space] + Manganese [cytosol] → 2 H+ [cytosol] + Manganese [extracellular space]
   Genes: k141_99_59

132. Manganese transport in via proton symport
   H+ [extracellular space] + Manganese [extracellular space] → H+ [cytosol] + Manganese [cytosol]
   Genes: k141_99_59

133. Molybdate transport via ABC system, EC 3.6.3.29
   ATP [cytosol] + H2O [cytosol] + Molybdate [extracellular space] → ADP [cytosol] + H+ [cytosol] + Molybdate [cytosol] + Phosphate [cytosol]
   Genes: k141_112_21 or k141_65_2

134. T06232b, EC 3.6.3.29
   ATP [cytosol] + H2O [cytosol] + Molybdate [cytosol] → ADP [cytosol] + H+ [cytosol] + Molybdate [extracellular space] + Phosphate [cytosol]
   Genes: k141_65_2

135. Nickel transport via ABC system, EC 3.6.3.24
   ATP [cytosol] + H2O [cytosol] + Nickel [extracellular space] → ADP [cytosol] + H+ [cytosol] + Nickel [cytosol] + Phosphate [cytosol]
   Genes: k141_96_60

136. Nickel transport in/out via permease(noH+)
   Nickel [cytosol] ⇌ Nickel [extracellular space]
   Genes: k141_51_13

137. D-ribose transport via ABC system, EC 3.6.3.17
   ATP [cytosol] + H2O [cytosol] + D-Ribose [extracellular space] → ADP [cytosol] + H+ [cytosol] + Phosphate [cytosol] + D-Ribose [cytosol]
   Genes: k141_55_46 or k141_87_11

138. D ribose transport out via ABC system
   ATP [cytosol] + H2O [cytosol] + D-Ribose [cytosol] → ADP [cytosol] + H+ [cytosol] + Phosphate [cytosol] + D-Ribose [extracellular space]
   Genes: k141_87_11

Genes: k141_88_46, k141_107_113, k141_9_21, k141_14_14, k141_41_67, k141_47_6, k141_73_38, k141_50_65, k141_48_7, k141_33_8, k141_47_8, k141_113_26, k141_25_3, k141_27_3, k141_116_5, k141_63_116, k141_47_7, k141_51_13, k141_87_2, k141_50_141, k141_64_15, k141_96_87, k141_95_55, k141_72_10, k141_7_88, k141_10_125, k141_60_36, k141_60_37, k141_65_2, k141_5_8, k141_49_20, k141_5_9, k141_9_6, k141_103_18, k141_63_71, k141_46_89, k141_79_156, k141_84_33, k141_84_36, k141_73_60, k141_73_71, k141_63_24, k141_41_48, k141_116_6, k141_116_7, k141_96_34, k141_63_11, k141_109_6, k141_55_70, k141_41_115, k141_45_1, k141_45_2, k141_8_21, k141_45_3, k141_7_77, k141_63_38, k141_14_28, k141_79_107, k141_87_11, k141_38_18, k141_41_153, k141_7_79, k141_84_101, k141_91_70, k141_99_59, k141_112_21, k141_96_118, k141_96_120, k141_96_121, k141_96_122, k141_111_3, k141_118_7, k141_76_21, k141_84_81, k141_55_65, k141_96_60, k141_100_16, k141_100_17, k141_100_18, k141_100_19, k141_111_34, k141_113_13, k141_87_6, k141_9_4, k141_9_5, k141_9_3, k141_55_46, k141_108_22, k141_88_38, k141_107_121, k141_7_91, k141_73_49